Path2Models BMID000000141529: Fatty acid elongation
Organism: Desulfovibrio vulgaris (strain Hildenborough / ATCC 29579 / NCIMB 8303)
1 reaction and 3 genes.
The model assigns no subsystems; reactions are grouped by the KEGG pathway of their KEGG reaction, so a group may be only a fragment of its pathway. Arrows are two-way because the pipeline did not curate directions.

reaction | equation | compartment | EC | gene rule | PMID
MNXR1988_i: Palmitoyl-CoA hydrolase | H2O + palmitoyl-CoA ⇌ H(+) + palmitate + CoA | intracellular | 3.1.2.2, 3.1.2.22 | DVU1925 or DVU1453 or DVU3119 | -